# Cardiolipin Biosynthesis CL(8:0/15:0/i-15:0/a-17:0) (SMP0311001, PW316658)

Organism: Mus musculus
Category: Metabolite Pathway / Metabolic
Propagated by homology from PW233606

## Description
Cardiolipin (CL) is an important component of the inner mitochondrial membrane where it constitutes about 20% of the total lipid composition. It is essential for the optimal function of numerous enzymes that are involved in mitochondrial energy metabolism (Wikipedia). Cardiolipin biosynthesis occurs mainly in the mitochondria, but there also exists an alternative synthesis route for CDP-diacylglycerol that takes place in the endoplasmic reticulum. This second route may supplement this pathway. All membrane-localized enzymes are coloured dark green in the image. First, dihydroxyacetone phosphate (or glycerone phosphate) from glycolysis is used by the cytosolic enzyme glycerol-3-phosphate dehydrogenase [NAD(+)] to synthesize sn-glycerol 3-phosphate. Second, the mitochondrial outer membrane enzyme glycerol-3-phosphate acyltransferase esterifies an acyl-group to the sn-1 position of sn-glycerol 3-phosphate to form 1-acyl-sn-glycerol 3-phosphate (lysophosphatidic acid or LPA). Third, the enzyme 1-acyl-sn-glycerol-3-phosphate acyltransferase converts LPA into phosphatidic acid (PA or 1,2-diacyl-sn-glycerol 3-phosphate) by esterifying an acyl-group to the sn-2 position of the glycerol backbone. PA is then transferred to the inner mitochondrial membrane to continue cardiolipin synthesis. Fourth, magnesium-dependent phosphatidate cytidylyltransferase catalyzes the conversion of PA into CDP-diacylglycerol. Fifth, CDP-diacylglycerol--glycerol-3-phosphate 3-phosphatidyltransferase synthesizes phosphatidylglycerophosphate (PGP). Sixth, phosphatidylglycerophosphatase and protein-tyrosine phosphatase dephosphorylates PGP to form phosphatidylglycerol (PG). Last, cardiolipin synthase catalyzes the synthesis of cardiolipin by transferring a phosphatidyl group from a second CDP-diacylglycerol to PG. It requires a divalent metal cation cofactor.

## Reactions among these elements
1. Dihydroxyacetone phosphate + NADH => Glycerol 3-phosphate + NAD; catalysed by Glycerol-3-phosphate dehydrogenase [NAD(+)], cytoplasmic (Gpd1)
2. Octanoyl-CoA + Glycerol 3-phosphate => Coenzyme A + LysoPA(8:0/0:0); catalysed by Glycerol-3-phosphate acyltransferase (Gpam)
3. LysoPA(8:0/0:0) + Pentadecanoyl-CoA => Coenzyme A + PA(8:0/15:0); catalysed by 1-Acyl-sn-glycerol-3-phosphate acyltransferase epsilon

## Proteins
Glycerol-3-phosphate dehydrogenase [NAD(+)], cytoplasmic (Gpd1, P13707); Glycerol-3-phosphate dehydrogenase [NAD(+)], cytoplasmic (Gpd1, Q5DTS5); 1-Acyl-sn-glycerol-3-phosphate acyltransferase epsilon (Agpat5, Q9D1E8); 1-acyl-sn-glycerol-3-phosphate acyltransferase epsilon (Agpat5, Q8CGN6); Phosphatidate cytidylyltransferase 2 (Cds2, Q99L43); Phosphatidate cytidylyltransferase 2 (Cds2, Q6NSU1); CDP-diacylglycerol--glycerol-3-phosphate 3-phosphatidyltransferase, mitochondrial (Pgs1, Q8BHF7); CDP-diacylglycerol--glycerol-3-phosphate 3-phosphatidyltransferase, mitochondrial (Pgs1, Q8R4R7); Phosphatidylglycerophosphatase and protein-tyrosine phosphatase 1 (Ptpmt1, Q66GT5); Phosphatidylglycerophosphatase and protein-tyrosine phosphatase 1 (Ptpmt1, Q9D622); Glycerol-3-phosphate acyltransferase; Cardiolipin synthase

## Genes in the diagram
Gpam, Crls1

## Metabolites
CDP-DG(i-15:0/a-17:0); Coenzyme A; Cytidine monophosphate; Cytidine triphosphate; Dihydroxyacetone phosphate; Glycerol 3-phosphate; Hydrogen Ion; LysoPA(8:0/0:0); NAD; NADH; Octanoyl-CoA; PA(8:0/15:0); Pentadecanoyl-CoA; PG(16:0/16:0); Phosphate; Pyrophosphate; Water

## References
PMID 3027100, PMID 3755721, PMID 3015943, PMID 1721057, PMID 16682971, PMID 16141072